Membrane Lipid Metabolism in Homo sapiens
Subsystem of mitocore_updated_15_04 (prashantbajpai/metabolic-model-of-mitochondria), a genome-scale metabolic model of Homo sapiens. It holds 4 reactions and 3 genes.
The model file names no subsystems; reactions are grouped by the subsystem or pathway that their identifiers have in BiGG, VMH, KEGG or MetaCyc, so a group may be only a fragment of its pathway.

1. ACCOAC ATP + Acetyl-CoA + HCO3- --> ADP + Orthophosphate + Malonyl-CoA (ACCOAC), EC 6.4.1.2
   Acetyl-CoA + ATP + HCO3- → ADP + H + Malonyl-CoA + Orthophosphate  (cytosol)
   Genes: ACACA or ACACB

2. MCOATA Malonyl-CoA + Acyl-carrier protein --> CoA + Malonyl-[acyl-carrier protein] (MCOATA), EC 2.3.1.-, 2.3.1.0, 2.3.1.39
   acyl carrier protein + Malonyl-CoA ⇌ CoA + Malonyl-[acyl-carrier protein]  (cytosol)
   Genes: FASN

3. ACOATA Acetyl-CoA + Acyl-carrier protein --> CoA + Acetyl-[acyl-carrier protein] (ACOATA), EC 2.3.1.-, 2.3.1.179, 2.3.1.180
   acyl carrier protein + Acetyl-CoA ⇌ Acetyl-ACP + CoA  (cytosol)
   Genes: FASN

4. Acetyl Coenzyme A C-Acetyltransferase (ACACT1r), EC 2.3.1.9
   2 Acetyl-CoA ⇌ Acetoacetyl-CoA + CoA  (cytosol)

Genes: ACACA, ACACB, FASN